Taurine and hypotaurine metabolism in an organism that the file does not name
Subsystem of Published model iOG654, a genome-scale metabolic model of an organism that the file does not name. It holds 1 reaction.
The model file names no subsystems; reactions are grouped by the subsystem or pathway that their identifiers have in BiGG, VMH, KEGG or MetaCyc, so a group may be only a fragment of its pathway.

- Orthophosphate + Acetyl-CoA <=> CoA + Acetyl phosphate in the intracellular. Acetyl-CoA:orthophosphate acetyltransferase, no gene assigned.